v4.1.2 (Halion1/dFBA-Y.lipo): Fatty acid degradation
Organism: Yarrowia lipolytica
81 reactions and 25 genes.

reaction | equation | compartment | EC | gene rule | PMID
acetyl-CoA C-acyltransferase (palmitoyl-CoA) | 3-oxooctadecanoyl-CoA + coenzyme A → acetyl-CoA + palmitoyl-CoA | peroxisome | 2.3.1.16 | YALI0E18568g | -
acyl-CoA oxidase (hexadecanoyl-CoA) | oxygen + palmitoyl-CoA → hexadec-2-enoyl-CoA + hydrogen peroxide | peroxisome | 1.3.3.6 | YALI0D24750g | -
fatty-acid--CoA ligase (hexadecanoate) | ATP + coenzyme A + palmitate ⇌ AMP + palmitoyl-CoA + diphosphate | peroxisome | 6.2.1.3 | YALI0E16016g | -
acetyl-CoA C-acyltransferase (tetracosanoyl-CoA) | 3-oxohexacosanoyl-CoA + coenzyme A → acetyl-CoA + tetracosanoyl-CoA | peroxisome | 2.3.1.16 | YALI0E18568g | -
acyl-CoA oxidase (tetracosanoyl-CoA) | oxygen + tetracosanoyl-CoA → hydrogen peroxide + trans-tetracos-2-enoyl-CoA | peroxisome | 1.3.3.6 | YALI0E32835g or YALI0E06567g or YALI0D24750g or YALI0C23859g or YALI0E27654g or YALI0F10857g | 12697341
acetyl-CoA C-acyltransferase (myristoyl-CoA) | 3-oxopalmitoyl-CoA + coenzyme A → acetyl-CoA + myristoyl-CoA | peroxisome | 2.3.1.16 | YALI0E18568g | -
acyl-CoA oxidase (tetradecanoyl-CoA) | myristoyl-CoA + oxygen → hydrogen peroxide + trans-tetradec-2-enoyl-CoA | peroxisome | 1.3.3.6 | YALI0D24750g | -
fatty-acid--CoA ligase (tetradecanoate) | ATP + coenzyme A + myristate ⇌ AMP + myristoyl-CoA + diphosphate | peroxisome | 6.2.1.3 | YALI0E16016g | -
acetyl-CoA C-acetyltransferase | 2 acetyl-CoA → acetoacetyl-CoA + coenzyme A | cytoplasm | 2.3.1.9 | YALI0B08536g or YALI0E11099g | -
acetyl-CoA C-acetyltransferase | 2 acetyl-CoA → acetoacetyl-CoA + coenzyme A | mitochondrion | 2.3.1.9 | YALI0B08536g or YALI0E11099g | -
acetyl-CoA C-acyltransferase (lauroyl-CoA) | 3-oxotetradecanoyl-CoA + coenzyme A → acetyl-CoA + lauroyl-CoA | peroxisome | 2.3.1.16 | YALI0E18568g | -
acyl-CoA oxidase (dodecanoyl-CoA) | lauroyl-CoA + oxygen → hydrogen peroxide + trans-dodec-2-enoyl-CoA | peroxisome | 1.3.3.6 | YALI0D24750g | -
fatty-acid--CoA ligase (dodecanoate) | ATP + coenzyme A + laurate ⇌ AMP + lauroyl-CoA + diphosphate | peroxisome | 6.2.1.3 | YALI0E16016g | -
acetyl-CoA C-acyltransferase (octanoyl-CoA) | 3-oxodecanoyl-CoA + coenzyme A → acetyl-CoA + octanoyl-CoA | peroxisome | 2.3.1.16 | YALI0E18568g | -
fatty-acid--CoA ligase (octanoate) | ATP + coenzyme A + octanoate ⇌ AMP + octanoyl-CoA + diphosphate | peroxisome | 6.2.1.3 | YALI0E16016g | -
acyl-CoA oxidase (octanoyl-CoA) | octanoyl-CoA + oxygen → hydrogen peroxide + trans-oct-2-enoyl-CoA | peroxisome | 1.3.3.6 | YALI0D24750g or YALI0D27654g or YALI0C23859g | 12697341
acetyl-CoA C-acyltransferase (decanoyl-CoA) | 3-oxolauroyl-CoA + coenzyme A → acetyl-CoA + decanoyl-CoA | peroxisome | 2.3.1.16 | YALI0E18568g | -
acyl-CoA oxidase (decanoyl-CoA) | decanoyl-CoA + oxygen → hydrogen peroxide + trans-dec-2-enoyl-CoA | peroxisome | 1.3.3.6 | YALI0D24750g | -
fatty-acid--CoA ligase (decanoate) | ATP + coenzyme A + decanoate ⇌ AMP + decanoyl-CoA + diphosphate | peroxisome | 6.2.1.3 | YALI0E16016g | -
acyl-CoA oxidase (hexacosanoyl-CoA) | hexacosanoyl-CoA + oxygen → hydrogen peroxide + trans-hexacos-2-enoyl-CoA | peroxisome | 1.3.3.6 | YALI0D24750g | -
mitochondrial alcohol dehydrogenase | acetaldehyde + H+ + NADH → ethanol + NAD | mitochondrion | 1.1.1.1 | YALI0A15147g or YALI0A16379g or YALI0D25630g or YALI0E07766g or YALI0E17787g | 12499363
aldehyde dehydrogenase (2-methylbutanol, NAD) | 2-methylbutanal + H+ + NADH → 2-methylbutanol + NAD | cytoplasm | 1.1.1.-, 1.1.1.1, 1.1.1.284 | YALI0A15147g or YALI0A16379g or YALI0D25630g or YALI0E07766g or YALI0E17787g or YALI0F09603g | 12702265
aldehyde dehydrogenase (2-methylbutanol, NAD) | 2-methylbutanal + H+ + NADH → 2-methylbutanol + NAD | mitochondrion | 1.1.1.1 | YALI0A15147g or YALI0A16379g or YALI0D25630g or YALI0E07766g or YALI0E17787g | 12499363
aldehyde dehydrogenase (2-phenylethanol, NAD) | H+ + NADH + phenylacetaldehyde → 2-phenylethanol + NAD | cytoplasm | 1.1.1.-, 1.1.1.1, 1.1.1.284 | YALI0A15147g or YALI0A16379g or YALI0D25630g or YALI0E07766g or YALI0E17787g or YALI0F09603g | 12702265
aldehyde dehydrogenase (2-phenylethanol, NAD) | H+ + NADH + phenylacetaldehyde → 2-phenylethanol + NAD | mitochondrion | 1.1.1.1 | YALI0A15147g or YALI0A16379g or YALI0D25630g or YALI0E07766g or YALI0E17787g | 12499363
aldehyde dehydrogenase (acetylaldehyde, NAD) | acetaldehyde + H2O + NAD → acetate + 2 H+ + NADH | mitochondrion | 1.2.1.5 | YALI0C03025g or YALI0D07942g or YALI0E00264g or YALI0F04444g | 15256563
aldehyde dehydrogenase (acetylaldehyde, NADP) | acetaldehyde + H2O + NADP(+) → acetate + 2 H+ + NADPH | mitochondrion | 1.2.1.5 | YALI0C03025g or YALI0D07942g or YALI0E00264g or YALI0F04444g | 15256563
aldehyde dehydrogenase (indole-3-acetaldehyde, NAD) | H2O + indol-3-ylacetaldehyde + NAD → 2 H+ + indole-3-acetate + NADH | mitochondrion | 1.2.1.5 | YALI0C03025g or YALI0D07942g or YALI0E00264g or YALI0F04444g | -
aldehyde dehydrogenase (indole-3-acetaldehyde, NADP) | H2O + indol-3-ylacetaldehyde + NADP(+) → 2 H+ + indole-3-acetate + NADPH | cytoplasm | 1.2.1.4 | YALI0C03025g or YALI0D07942g or YALI0E00264g or YALI0F04444g | -
aldehyde dehydrogenase (indole-3-acetaldehyde, NADP) | H2O + indol-3-ylacetaldehyde + NADP(+) → 2 H+ + indole-3-acetate + NADPH | mitochondrion | 1.2.1.5 | YALI0C03025g or YALI0D07942g or YALI0E00264g or YALI0F04444g | 9675847
aldehyde dehydrogenase (isoamyl alcohol, NAD) | 3-methylbutanal + H+ + NADH → isoamylol + NAD | cytoplasm | 1.1.1.-, 1.1.1.1, 1.1.1.284 | YALI0A15147g or YALI0A16379g or YALI0D25630g or YALI0E07766g or YALI0E17787g or YALI0F09603g | 12702265
aldehyde dehydrogenase (isoamyl alcohol, NAD) | 3-methylbutanal + H+ + NADH → isoamylol + NAD | mitochondrion | 1.1.1.1 | YALI0A15147g or YALI0A16379g or YALI0D25630g or YALI0E07766g or YALI0E17787g | 12499363
aldehyde dehydrogenase (isobutyl alcohol, NAD) | H+ + isobutyraldehyde + NADH → isobutanol + NAD | cytoplasm | 1.1.1.-, 1.1.1.1, 1.1.1.284 | YALI0A15147g or YALI0A16379g or YALI0D25630g or YALI0E07766g or YALI0E17787g or YALI0F09603g | 12702265
aldehyde dehydrogenase (isobutyl alcohol, NAD) | H+ + isobutyraldehyde + NADH → isobutanol + NAD | mitochondrion | 1.1.1.1 | YALI0A15147g or YALI0A16379g or YALI0D25630g or YALI0E07766g or YALI0E17787g | 12499363
aldehyde dehydrogenase (tryptophol, NAD) | H+ + indol-3-ylacetaldehyde + NADH → NAD + tryptophol | cytoplasm | 1.1.1.-, 1.1.1.1, 1.1.1.284 | YALI0A15147g or YALI0A16379g or YALI0D25630g or YALI0E07766g or YALI0E17787g or YALI0F09603g | 12702265
aldehyde dehydrogenase (tryptophol, NAD) | H+ + indol-3-ylacetaldehyde + NADH → NAD + tryptophol | mitochondrion | 1.1.1.1 | YALI0A15147g or YALI0A16379g or YALI0D25630g or YALI0E07766g or YALI0E17787g | 12499363
Aminobutyraldehyde dehydrogenase | 4-aminobutanal + H2O + NAD → gamma-aminobutyrate + 2 H+ + NADH | mitochondrion | 1.2.1.5 | YALI0C03025g or YALI0D07942g or YALI0E00264g or YALI0F04444g | -
formaldehyde dehydrogenase | formaldehyde + glutathione + NAD → H+ + NADH + S-formylglutathione | cytoplasm | 1.1.1.-, 1.1.1.1, 1.1.1.284 | YALI0F09603g | -
fatty-acid--CoA ligase (dodecanoate), ER membrane | coenzyme A + ATP + laurate ⇌ lauroyl-CoA + AMP + diphosphate | endoplasmic reticulum membrane | 6.2.1.3 | YALI0D17864g | 22345606
fatty-acid--CoA ligase (tetradecanoate), ER membrane | coenzyme A + ATP + myristate ⇌ myristoyl-CoA + AMP + diphosphate | endoplasmic reticulum membrane | 6.2.1.3 | YALI0D17864g | 22345606
fatty-acid--CoA ligase (hexadecanoate), ER membrane | coenzyme A + ATP + palmitate ⇌ palmitoyl-CoA + AMP + diphosphate | endoplasmic reticulum membrane | 6.2.1.3 | YALI0D17864g | 22345606
fatty-acid--CoA ligase (hexadecenoate), ER membrane | coenzyme A + ATP + palmitoleate ⇌ palmitoleoyl-CoA + AMP + diphosphate | endoplasmic reticulum membrane | 6.2.1.3 | YALI0D17864g | 22345606
fatty-acid--CoA ligase (octadecanoate), ER membrane | coenzyme A + ATP + stearate ⇌ stearoyl-CoA + AMP + diphosphate | endoplasmic reticulum membrane | 6.2.1.3 | YALI0D17864g | 22345606
fatty-acid--CoA ligase (octadecenoate), ER membrane | coenzyme A + ATP + oleate ⇌ oleoyl-CoA + AMP + diphosphate | endoplasmic reticulum membrane | 6.2.1.3 | YALI0D17864g | 22345606
fatty-acid--CoA ligase (dodecanoate), lipid particle | coenzyme A + ATP + laurate ⇌ diphosphate + AMP + lauroyl-CoA | lipid particle | 6.2.1.3 | YALI0D17864g | 22345606
fatty-acid--CoA ligase (tetradecanoate), lipid particle | coenzyme A + ATP + myristate ⇌ diphosphate + AMP + myristoyl-CoA | lipid particle | 6.2.1.3 | YALI0D17864g | 22345606
fatty-acid--CoA ligase (hexadecanoate), lipid particle | coenzyme A + ATP + palmitate ⇌ diphosphate + AMP + palmitoyl-CoA | lipid particle | 6.2.1.3 | YALI0D17864g | 22345606
fatty-acid--CoA ligase (hexadecenoate), lipid particle | coenzyme A + ATP + palmitoleate ⇌ diphosphate + AMP + palmitoleoyl-CoA | lipid particle | 6.2.1.3 | YALI0D17864g | 22345606
fatty-acid--CoA ligase (octadecanoate), lipid particle | coenzyme A + ATP + stearate ⇌ diphosphate + AMP + stearoyl-CoA | lipid particle | 6.2.1.3 | YALI0D17864g | 22345606
fatty-acid--CoA ligase (octadecenoate), lipid particle | coenzyme A + ATP + oleate ⇌ diphosphate + AMP + oleoyl-CoA | lipid particle | 6.2.1.3 | YALI0D17864g | 22345606
fatty-acid--CoA ligase (arachidate), cell envelope | ATP + coenzyme A + arachidate ⇌ AMP + diphosphate + icosanoyl-CoA | cell envelope | 6.2.1.3 | YALI0D17864g | 22345606
fatty-acid--CoA ligase (behenate), cell envelope | ATP + coenzyme A + behenate ⇌ AMP + diphosphate + docosanoyl-CoA | cell envelope | 6.2.1.3 | YALI0D17864g | 22345606
fatty-acid--CoA ligase (lignoceric acid), cell envelope | ATP + coenzyme A + lignoceric acid ⇌ AMP + diphosphate + tetracosanoyl-CoA | cell envelope | 6.2.1.3 | YALI0D17864g | 22345606
fatty-acid--CoA ligase (cerotic acid), cell envelope | ATP + coenzyme A + cerotic acid ⇌ AMP + diphosphate + hexacosanoyl-CoA | cell envelope | 6.2.1.3 | YALI0D17864g | 22345606
acyl-CoA oxidase (palmitoleoyl-CoA) | oxygen + palmitoleoyl-CoA → hydrogen peroxide + trans-2,cis-9-hexadecadienoyl-CoA | peroxisome | 1.3.3.6 | YALI0E32835g or YALI0E06567g or YALI0D24750g or YALI0C23859g or YALI0E27654g or YALI0F10857g | 12697341
acyl-CoA oxidase (oleoyl-CoA) | oleoyl-CoA + oxygen → hydrogen peroxide + trans-2,cis-9-octadecadienoyl-CoA | peroxisome | 1.3.3.6 | YALI0E32835g or YALI0E06567g or YALI0D24750g or YALI0C23859g or YALI0E27654g or YALI0F10857g | 12697341
acetyl-CoA C-acyltransferase (acetyl-CoA) | coenzyme A + acetoacetyl-CoA → 2 acetyl-CoA | peroxisome | 2.3.1.16 | YALI0E18568g | 12697341
acetyl-CoA C-acyltransferase (butanoyl-CoA) | coenzyme A + 3-oxohexanoyl-CoA → acetyl-CoA + butanoyl-CoA | peroxisome | 2.3.1.16 | YALI0E18568g | 12697341
acyl-CoA oxidase (butanoyl-CoA) | oxygen + butanoyl-CoA → hydrogen peroxide + trans-but-2-enoyl-CoA | peroxisome | 1.3.3.6 | YALI0D24750g or YALI0D27654g or YALI0C23859g | 12697341
acetyl-CoA C-acyltransferase (hexanoyl-CoA) | coenzyme A + 3-oxooctanoyl-CoA → acetyl-CoA + hexanoyl-CoA | peroxisome | 2.3.1.16 | YALI0E18568g | 12697341
acyl-CoA oxidase (hexanoyl-CoA) | oxygen + hexanoyl-CoA → hydrogen peroxide + trans-hex-2-enoyl-CoA | peroxisome | 1.3.3.6 | YALI0D24750g or YALI0D27654g or YALI0C23859g | 12697341
acetyl-CoA C-acyltransferase (stearoyl-CoA) | coenzyme A + 3-oxoicosanoyl-CoA → acetyl-CoA + stearoyl-CoA | peroxisome | 2.3.1.16 | YALI0E18568g | 12697341
acyl-CoA oxidase (octadecanoyl-CoA) | oxygen + stearoyl-CoA → hydrogen peroxide + trans-octadec-2-enoyl-CoA | peroxisome | 1.3.3.6 | YALI0D24750g | -
acetyl-CoA C-acyltransferase (icosanoyl-CoA) | coenzyme A + 3-oxodocosanoyl-CoA → acetyl-CoA + icosanoyl-CoA | peroxisome | 2.3.1.16 | YALI0E18568g | 12697341
acyl-CoA oxidase (icosanoyl-CoA) | oxygen + icosanoyl-CoA → hydrogen peroxide + trans-icos-2-enoyl-CoA | peroxisome | 1.3.3.6 | YALI0E32835g or YALI0E06567g or YALI0D24750g or YALI0C23859g or YALI0E27654g or YALI0F10857g | 12697341
acetyl-CoA C-acyltransferase (docosanoyl-CoA) | coenzyme A + 3-oxotetracosanoyl-CoA → acetyl-CoA + docosanoyl-CoA | peroxisome | 2.3.1.16 | YALI0E18568g | 12697341
acyl-CoA oxidase (docosanoyl-CoA) | oxygen + docosanoyl-CoA → hydrogen peroxide + trans-docos-2-enoyl-CoA | peroxisome | 1.3.3.6 | YALI0E32835g or YALI0E06567g or YALI0D24750g or YALI0C23859g or YALI0E27654g or YALI0F10857g | 12697341
acetyl-CoA C-acyltransferase (cis-tetradec-7-enoyl-CoA) | coenzyme A + 3-oxo-cis-hexadec-9-enoyl-CoA → acetyl-CoA + cis-tetradec-7-enoyl-CoA | peroxisome | 2.3.1.16 | YALI0E18568g | 12697341
acyl-CoA oxidase (cis-tetradec-7-enoyl-CoA) | oxygen + cis-tetradec-7-enoyl-CoA → hydrogen peroxide + trans-2,cis-7-tetradecadienoyl-CoA | peroxisome | 1.3.3.6 | YALI0E32835g or YALI0E06567g or YALI0D24750g or YALI0C23859g or YALI0E27654g or YALI0F10857g | 12697341
acetyl-CoA C-acyltransferase (cis-dodec-5-enoyl-CoA) | coenzyme A + 3-oxo-cis-tetradec-7-enoyl-CoA → acetyl-CoA + cis-dodec-5-enoyl-CoA | peroxisome | 2.3.1.16 | YALI0E18568g | 12697341
acyl-CoA oxidase (cis-dodec-5-enoyl-CoA) | oxygen + cis-dodec-5-enoyl-CoA → hydrogen peroxide + trans-2,cis-5-dodecadienoyl-CoA | peroxisome | 1.3.3.6 | YALI0E32835g or YALI0E06567g or YALI0D24750g or YALI0C23859g or YALI0E27654g or YALI0F10857g | 12697341
acetyl-CoA C-acyltransferase (cis-dec-3-enoyl-CoA) | coenzyme A + 3-oxo-cis-dodec-5-enoyl-CoA → acetyl-CoA + cis-dec-3-enoyl-CoA | peroxisome | 2.3.1.16 | YALI0E18568g | 12697341
acetyl-CoA C-acyltransferase (cis-hexadec-7-enoyl-CoA) | coenzyme A + 3-oxo-cis-octadec-9-enoyl-CoA → acetyl-CoA + cis-hexadec-7-enoyl-CoA | peroxisome | 2.3.1.16 | YALI0E18568g | 12697341
acyl-CoA oxidase (cis-hexadec-7-enoyl-CoA) | oxygen + cis-hexadec-7-enoyl-CoA → hydrogen peroxide + trans-2,cis-7-hexadecadienoyl-CoA | peroxisome | 1.3.3.6 | YALI0E32835g or YALI0E06567g or YALI0D24750g or YALI0C23859g or YALI0E27654g or YALI0F10857g | 12697341
acetyl-CoA C-acyltransferase (cis-tetradec-5-enoyl-CoA) | coenzyme A + 3-oxo-cis-hexadec-7-enoyl-CoA → acetyl-CoA + cis-tetradec-5-enoyl-CoA | peroxisome | 2.3.1.16 | YALI0E18568g | 12697341
acyl-CoA oxidase (cis-tetradec-5-enoyl-CoA) | oxygen + cis-tetradec-5-enoyl-CoA → hydrogen peroxide + trans-2,cis-5-tetradecadienoyl-CoA | peroxisome | 1.3.3.6 | YALI0E32835g or YALI0E06567g or YALI0D24750g or YALI0C23859g or YALI0E27654g or YALI0F10857g | 12697341
acetyl-CoA C-acyltransferase (cis-dodec-3-enoyl-CoA) | coenzyme A + 3-oxo-cis-tetradec-5-enoyl-CoA → acetyl-CoA + cis-dodec-3-enoyl-CoA | peroxisome | 2.3.1.16 | YALI0E18568g | 12697341
glutaryl-CoA dehydrogenase | FAD + glutaryl-CoA → carbon dioxide + FADH2 + crotonoyl-CoA | mitochondrion | - | YALI0E33517g and YALI0E16929g and YALI0D20768g | -
alcohol dehydrogenase (ethanol to acetaldehyde) | ethanol + NAD → acetaldehyde + H+ + NADH | cytoplasm | 1.1.1.1 | YALI0A15147g or YALI0A16379g or YALI0D25630g or YALI0E07766g or YALI0E17787g | 12702265
aldehyde dehydrogenase (acetaldehyde, NADP) | acetaldehyde + H2O + NADP(+) → acetate + 2 H+ + NADPH | cytoplasm | 1.2.1.4 | YALI0C03025g or YALI0D07942g or YALI0E00264g or YALI0F04444g | 15256563
alcohol dehydrogenase, (acetaldehyde to ethanol) | acetaldehyde + H+ + NADH → ethanol + NAD | cytoplasm | 1.1.1.1 | YALI0A15147g or YALI0A16379g or YALI0D25630g or YALI0E07766g or YALI0E17787g | 12499363